# Cardiolipin Biosynthesis CL(20:5(5Z,8Z,11Z,14Z,17Z)/16:1(9Z)/16:1(9Z)/18:1(9Z)) (SMP0689203)

Organism: Rattus norvegicus
Category: Metabolite Pathway / Metabolic
Propagated by homology from SMP0236591

## Description
Cardiolipin (CL) is an important component of the inner mitochondrial membrane where it constitutes about 20% of the total lipid composition. It is essential for the optimal function of numerous enzymes that are involved in mitochondrial energy metabolism (Wikipedia). Cardiolipin biosynthesis occurs mainly in the mitochondria, but there also exists an alternative synthesis route for CDP-diacylglycerol that takes place in the endoplasmic reticulum. This second route may supplement this pathway. All membrane-localized enzymes are coloured dark green in the image. First, dihydroxyacetone phosphate (or glycerone phosphate) from glycolysis is used by the cytosolic enzyme glycerol-3-phosphate dehydrogenase [NAD(+)] to synthesize sn-glycerol 3-phosphate. Second, the mitochondrial outer membrane enzyme glycerol-3-phosphate acyltransferase esterifies an acyl-group to the sn-1 position of sn-glycerol 3-phosphate to form 1-acyl-sn-glycerol 3-phosphate (lysophosphatidic acid or LPA). Third, the enzyme 1-acyl-sn-glycerol-3-phosphate acyltransferase converts LPA into phosphatidic acid (PA or 1,2-diacyl-sn-glycerol 3-phosphate) by esterifying an acyl-group to the sn-2 position of the glycerol backbone. PA is then transferred to the inner mitochondrial membrane to continue cardiolipin synthesis. Fourth, magnesium-dependent phosphatidate cytidylyltransferase catalyzes the conversion of PA into CDP-diacylglycerol. Fifth, CDP-diacylglycerol--glycerol-3-phosphate 3-phosphatidyltransferase synthesizes phosphatidylglycerophosphate (PGP). Sixth, phosphatidylglycerophosphatase and protein-tyrosine phosphatase dephosphorylates PGP to form phosphatidylglycerol (PG). Last, cardiolipin synthase catalyzes the synthesis of cardiolipin by transferring a phosphatidyl group from a second CDP-diacylglycerol to PG. It requires a divalent metal cation cofactor.

## References
PMID 15057822, PMID 22673903, PMID 15489334, PMID 15632090